One subsystem of 2015_08_27_model (marichards/methanococcus), a genome-scale metabolic model of an organism or community that the file does not name: 7 reactions and 11 genes.

1. UMP:pyrophosphate phosphoribosyltransferase, EC 2.4.2.9
   Uracil + PRPP -> PPi + UMP  (cytosol)
   Genes: mmp0680

2. (S)-Dihydroorotate amidohydrolase, EC 3.5.2.3
   H2O + S-Dihydroorotate <-> H + N-Carbamoyl-L-aspartate  (cytosol)
   Genes: mmp1009

3. Carbon-dioxide:L-glutamine amido-ligase (ADP-forming,, EC 6.3.5.5
   H2O + 2 ATP + H2CO3 + L-Glutamine -> H + Phosphate + 2 ADP + L-Glutamate + Carbamoylphosphate  (cytosol)
   Genes: mmp1589 and mmp1013

4. Carbamoyl-phosphate:L-aspartate carbamoyltransferase, EC 2.1.3.2
   L-Aspartate + Carbamoylphosphate -> 2 H + Phosphate + N-Carbamoyl-L-aspartate  (cytosol)
   Genes: mmp1104 or mmp1659

5. (S)-Dihydroorotate:(acceptor) oxidoreductase, EC 1.3.1.14, 1.3.99.11, 1.3.3.2
   NAD + S-Dihydroorotate <-> H + NADH + Orotate  (cytosol)
   Genes: mmp0439 and mmp0919

6. Orotidine-5'-phosphate:pyrophosphate phosphoribosyltransferase, EC 2.4.2.10
   PRPP + Orotate -> PPi + Orotidylic_acid  (cytosol)
   Genes: mmp0079 or mmp1492

7. Orotidine-5'-phosphate carboxy-lyase, EC 4.1.1.23
   H + Orotidylic_acid -> CO2 + UMP  (cytosol)
   Genes: mmp0602

Subsystem: De Novo Pyrimidine Synthesis